Path2Models BMID000000140801: genome-scale metabolic model of Nitratiruptor sp. (strain SB155-2)
Generated automatically from KEGG and MetaCyc with the SuBliMinaL Toolbox for the Path2Models project (PMID 24180668). The file also holds 1314 placeholder transport steps without genes, one for each metabolite, which are not listed.

The model has 1293 reactions, 2565 metabolites and 951 genes. Metabolites by compartment: intracellular 1266, extracellular 1266, biomass 33.
The model assigns no subsystems; reactions are grouped by the KEGG pathway of their KEGG reaction, so a group may be only a fragment of its pathway. Arrows are two-way because the pipeline did not curate directions.

Subsystems (reactions, genes):
- Reactions with no subsystem: 518, 294
- Purine metabolism: 75, 79
- Pyrimidine metabolism: 52, 64
- Fatty acid biosynthesis: 44, 11
- Arginine and proline metabolism: 38, 45
- Glycolysis / Gluconeogenesis: 37, 59
- Pyruvate metabolism: 34, 56
- Amino sugar and nucleotide sugar metabolism: 31, 40
- Phenylalanine, tyrosine and tryptophan biosynthesis: 29, 36
- Cysteine and methionine metabolism: 28, 37
- Citrate cycle (TCA cycle): 26, 46
- Aminoacyl-tRNA biosynthesis: 25, 49
- Nitrogen metabolism: 24, 39
- Valine, leucine and isoleucine biosynthesis: 24, 19
- Carbon fixation pathways in prokaryotes: 23, 58
- Folate biosynthesis: 22, 23
- Glycine, serine and threonine metabolism: 21, 29
- Alanine, aspartate and glutamate metabolism: 21, 38
- Methane metabolism: 20, 43
- One carbon pool by folate: 20, 19
- Pantothenate and CoA biosynthesis: 20, 28
- Carbon fixation in photosynthetic organisms: 19, 30
- Lipopolysaccharide biosynthesis: 19, 26
- Nicotinate and nicotinamide metabolism: 19, 17
- Porphyrin and chlorophyll metabolism: 18, 26
- Glyoxylate and dicarboxylate metabolism: 17, 24
- Glycerophospholipid metabolism: 17, 25
- Biotin metabolism: 17, 13
- Lysine biosynthesis: 16, 25
- Terpenoid backbone biosynthesis: 16, 19
- Starch and sucrose metabolism: 14, 16
- Pentose phosphate pathway: 13, 22
- Peptidoglycan biosynthesis: 13, 18
- Fructose and mannose metabolism: 12, 22
- Ubiquinone and other terpenoid-quinone biosynthesis: 12, 11
- Galactose metabolism: 11, 9
- Histidine metabolism: 11, 20
- Riboflavin metabolism: 11, 13
- Valine, leucine and isoleucine degradation: 10, 14
- Sulfur metabolism: 9, 10
- Glutathione metabolism: 9, 8
- Tyrosine metabolism: 9, 5
- Propanoate metabolism: 8, 13
- Vitamin B6 metabolism: 8, 7
- Butanoate metabolism: 7, 19
- Thiamine metabolism: 7, 10
- Biosynthesis of unsaturated fatty acids: 6, 5
- D-Glutamine and D-glutamate metabolism: 6, 16
- Phenylalanine metabolism: 6, 6
- Selenocompound metabolism: 6, 8
- Steroid degradation: 6, 0
- Inositol phosphate metabolism: 5, 6
- C5-Branched dibasic acid metabolism: 5, 9
- Glycerolipid metabolism: 5, 9
- Benzoate degradation: 5, 2
- Streptomycin biosynthesis: 4, 7
- Lipoic acid metabolism: 4, 2
- Xylene degradation: 4, 3
- Pentose and glucuronate interconversions: 3, 7
- Cyanoamino acid metabolism: 3, 7
- Taurine and hypotaurine metabolism: 3, 5
- Glucosinolate biosynthesis: 3, 2
- beta-Alanine metabolism: 3, 5
- Fatty acid degradation: 3, 3
- Styrene degradation: 3, 1
- Lysine degradation: 2, 2
- Novobiocin biosynthesis: 2, 5
- Isoquinoline alkaloid biosynthesis: 2, 3
- Tropane, piperidine and pyridine alkaloid biosynthesis: 2, 4
- D-Alanine metabolism: 2, 4
- Butirosin and neomycin biosynthesis: 2, 2
- Dioxin degradation: 2, 1
- Monoterpenoid biosynthesis: 2, 0
- Ascorbate and aldarate metabolism: 1, 3
- Benzoxazinoid biosynthesis: 1, 3
- Tetracycline biosynthesis: 1, 4
- Aflatoxin biosynthesis: 1, 4
- Nitrotoluene degradation: 1, 5
- Fatty acid elongation: 1, 1
- Zeatin biosynthesis: 1, 1
- N-Glycan biosynthesis: 1, 1
- Various types of N-glycan biosynthesis: 1, 1
- Biosynthesis of siderophore group nonribosomal peptides: 1, 1
- Biosynthesis of ansamycins: 1, 1
- Phosphonate and phosphinate metabolism: 1, 1
- Tryptophan metabolism: 1, 0
- Primary bile acid biosynthesis: 1, 0

Biomass reaction BIOMASS_REACTION: glycine + L-tyrosine zwitterion + L-aspartate(1-) + L-lysinium(1+) + L-threonine zwitterion + L-isoleucine zwitterion + L-leucine zwitterion + L-valine zwitterion + L-argininium(1+) + L-asparagine zwitterion + glutamate(1-) + L-glutamine zwitterion + L-proline + L-histidine zwitterion + L-alanine zwitterion + L-serine + L-cysteine zwitterion + L-methionine zwitterion + L-phenylalanine + L-tryptophan zwitterion + AMP + GMP(3-) + CMP + UMP(2-) + dAMP + dGMP(2-) + dCMP(2-) + dTMP + glycogen + ATP => ADP + phosphate + biomass